One subsystem of Model Exported from COBRA Toolbox (emilpaulitz/PCM), a genome-scale metabolic model of an organism or community that the file does not name: 4 reactions and 2 genes.

- alpha-Ketoglutarate, 2-Oxoglutarate + Aspartate + 0.0205236 prot_G00540 -> Glutamate + Oxaloacetate in the chloroplast. L-Aspartate:2-oxoglutarate aminotransferase (EC 2.6.1.1), encoded by ATJea_2G21950.
- Glutamate + Oxaloacetate + 0.0205236 prot_G00540 -> alpha-Ketoglutarate, 2-Oxoglutarate + Aspartate in the chloroplast. L-Aspartate:2-oxoglutarate aminotransferase (reversible) (EC 2.6.1.1), encoded by ATJea_2G21950.
- alpha-Ketoglutarate, 2-Oxoglutarate + Aspartate + 0.0206185 prot_G00962 -> Glutamate + Oxaloacetate in the chloroplast. L-Aspartate:2-oxoglutarate aminotransferase (EC 2.6.1.1), encoded by ATJea_4G38860.
- Glutamate + Oxaloacetate + 0.0206185 prot_G00962 -> alpha-Ketoglutarate, 2-Oxoglutarate + Aspartate in the chloroplast. L-Aspartate:2-oxoglutarate aminotransferase (reversible) (EC 2.6.1.1), encoded by ATJea_4G38860.

Genes: ATJea_2G21950, ATJea_4G38860

Subsystem: MetaCyc:L-aspartate degradation I